AGORA2 Enterococcus faecalis TX1341: N-glycan degradation
Organism: Enterococcus faecalis TX1341
5 reactions and 8 genes.

reaction | equation | compartment | EC | gene rule | PMID
CMP-N-acetylneuraminate:alpha-N-acetylneuraminyl-2,3-beta-D-galactoside alpha-2,8-N-acetylneuraminyltransferase | CMP-N-acetyl-beta-neuraminate(2-) + alpha-N-acetylneuraminosyl-(2->3)-beta-D-galactosyl-(1->4)-beta-D-glucosylceramide(1-) <=> CMP + GD3 + H+ | cytosol | - | HMPREF9517_RS10200 | -
CMP-N-acetylneuraminate:alpha-N-acetylneuraminyl-2,3-beta-D-galactoside alpha-2,8-N-acetylneuraminyltransferase | alpha-N-Acetylneuraminyl-2,3-beta-D-galactosyl-R + CMP-N-acetyl-beta-neuraminate(2-) <=> alpha-N-Acetylneuraminyl-2,8-alpha-N-acetylneuraminyl-2,3-beta-D- galactosyl-R + CMP + H+ | cytosol | - | HMPREF9517_RS10200 | -
Acylneuraminyl hydrolase | N-acetylneuraminate + GT1b <=> GQ1 + H2O | cytosol | - | HMPREF9517_RS17055 or HMPREF9517_RS05680 or WP_002391620.1 or HMPREF9517_RS10015 or HMPREF9517_RS17030 | -
Acylneuraminyl hydrolase | N-acetylneuraminate + D-galactosyl-N-acylsphingosine + H+ <=> N-Acetylneuraminyl-Galactosylceramide + H2O | cytosol | - | WP_002391620.1 or HMPREF9517_RS05680 or HMPREF9517_RS17055 or HMPREF9517_RS10015 or HMPREF9517_RS17030 | -
D-Galactosyl-N-acetyl-D-galactosaminyl-(N-acetylneuraminyl)-D- galactosyl-D-glucosylceramide galactohydrolase | ganglioside GM1 + H2O <=> N-Acetyl-D-galactosaminyl-1,4-beta-N-acetylneuraminyl-2,3-alpha-D- galactosyl-1,4-beta-D-glucosylceramide + D-Galactose | cytosol | - | HMPREF9517_RS13485 or WP_033658732.1 | -